A KEGG organism pathway
Organism: Cohnella cholangitidis (Prokaryotes > Bacteria > Bacilli > Cohnella)
Genes are placed on KEGG's reference pathway by orthology. The organism may not use every step.
Only part of this genome's gene assignments is listed here. (part 3 of 5)

## Reaction sequence 39 (genes listed for only part of it)
7) 4-Amino-2-methyl-5-(phosphooxymethyl)pyrimidine <=> 4-Amino-5-hydroxymethyl-2-methylpyrimidine diphosphate. Reaction R04509.
8) 4-Amino-5-hydroxymethyl-2-methylpyrimidine diphosphate + 2-(2-Carboxy-4-methylthiazol-5-yl)ethyl phosphate <=> Thiamin monophosphate. 4-Amino-5-hydroxymethyl-2-methylpyrimidine diphosphate + 2-(2-Carboxy-4-methylthiazol-5-yl)ethyl phosphate <=> Thiamin monophosphate + Diphosphate + CO2 (R10712, EC 2.5.1.3). Catalysed by thiamine-phosphate pyrophosphorylase: thiE (FPL14_12020).
9) Thiamin monophosphate <=> Thiamin diphosphate. ATP + Thiamin monophosphate <=> ADP + Thiamin diphosphate (R00617, EC 2.7.4.16). Catalysed by thiamine-monophosphate kinase: thiL (FPL14_20265).

## Reaction sequence 40 (genes listed for only part of it)
1) UMP <=> UDP. Reaction R00158.
2) UDP <=> UTP. ATP + UDP <=> ADP + UTP (R00156, EC 2.7.4.6). Catalysed by nucleoside-diphosphate kinase: FPL14_22325.
3) UTP <=> CTP. ATP + UTP + Ammonia <=> ADP + Orthophosphate + CTP (R00571, EC 6.3.4.2). Catalysed by CTP synthase: FPL14_16240. Alternatively: ATP + UTP + L-Glutamine + H2O <=> ADP + Orthophosphate + CTP + L-Glutamate (R00573, EC 6.3.4.2). Catalysed by CTP synthase: FPL14_16240.
4) CTP <=> CDP. ATP + CDP <=> ADP + CTP (R00570, EC 2.7.4.6). Catalysed by nucleoside-diphosphate kinase: FPL14_22325.

## Reaction sequence 41 (genes listed for only part of it)
1) L-Aspartate <=> Iminoaspartate. L-Aspartate + Oxygen <=> Iminoaspartate + Hydrogen peroxide (R00481, EC 1.4.3.16). Catalysed by L-aspartate oxidase: nadB (FPL14_14475).
2) Iminoaspartate <=> Quinolinate. Quinolinate + 2 H2O + Orthophosphate <=> Iminoaspartate + Glycerone phosphate (R04292, EC 2.5.1.72). Catalysed by quinolinate synthase: nadA (FPL14_14470).
3) Quinolinate <=> Nicotinate D-ribonucleotide. Nicotinate D-ribonucleotide + Diphosphate + CO2 <=> Quinolinate + 5-Phospho-alpha-D-ribose 1-diphosphate (R03348, EC 2.4.2.19). Catalysed by nicotinate-nucleotide pyrophosphorylase (carboxylating): nadC (FPL14_14480).
4) Nicotinate D-ribonucleotide <=> Deamino-NAD+. Reaction R03005.
5) Deamino-NAD+ <=> NAD+. ATP + Deamino-NAD+ + Ammonia <=> AMP + Diphosphate + NAD+ (R00189, EC 6.3.1.5). Catalysed by NAD+ synthase: nadE (FPL14_09610).

## Reaction sequence 42 (genes listed for only part of it)
1) Chorismate <=> 3-[(1-Carboxyvinyl)oxy]benzoate. Chorismate <=> 3-[(1-Carboxyvinyl)oxy]benzoate + H2O (R10666, EC 4.2.1.151). Catalysed by chorismate dehydratase: FPL14_26835.
2) 3-[(1-Carboxyvinyl)oxy]benzoate <=> 6-Amino-6-deoxyfutalosine. S-Adenosyl-L-methionine + 3-[(1-Carboxyvinyl)oxy]benzoate + H2O <=> 6-Amino-6-deoxyfutalosine + L-Methionine + HCO3- (R10667, EC 2.5.1.120). Catalysed by aminodeoxyfutalosine synthase: mqnE (FPL14_06465).
3) 6-Amino-6-deoxyfutalosine <=> Dehypoxanthine futalosine. Reaction R10668.
4) Dehypoxanthine futalosine <=> Cyclic dehypoxanthine futalosine. Dehypoxanthine futalosine + S-Adenosyl-L-methionine <=> Cyclic dehypoxanthine futalosine + 5'-Deoxyadenosine + L-Methionine (R08588, EC 1.21.98.1). Catalysed by cyclic dehypoxanthinyl futalosine synthase: mqnC (FPL14_21675).
5) Cyclic dehypoxanthine futalosine <=> 1,4-Dihydroxy-6-naphthoate. Cyclic dehypoxanthine futalosine <=> 1,4-Dihydroxy-6-naphthoate + Glycerone (R08589, EC 4.1.99.29). Catalysed by 5,8-dihydroxy-2-naphthoate synthase: FPL14_08295.

## Reaction sequence 43 (genes listed for only part of it)
1) AMP <=> IMP. Reaction R00181.
2) IMP <=> Inosine. IMP + H2O <=> Inosine + Orthophosphate (R01126, EC 3.1.3.5). Catalysed by 5'-nucleotidase / UDP-sugar diphosphatase: FPL14_06965.
3) From the substrate of step 1: AMP <=> Adenosine. AMP + H2O <=> Adenosine + Orthophosphate (R00183, EC 3.1.3.5). Catalysed by 5'-nucleotidase / UDP-sugar diphosphatase: FPL14_06965.
4) Adenosine <=> Inosine. Adenosine + H2O <=> Inosine + Ammonia (R01560, EC 3.5.4.4). Catalysed by adenosine deaminase: add (FPL14_25405); purine-nucleoside/S-methyl-5'-thioadenosine phosphorylase / adenosine deaminase: pgeF (FPL14_03520).
5) Inosine <=> Hypoxanthine. Inosine + Orthophosphate <=> Hypoxanthine + alpha-D-Ribose 1-phosphate (R01863, EC 2.4.2.1). Catalysed by purine-nucleoside phosphorylase: FPL14_26440; purine-nucleoside/S-methyl-5'-thioadenosine phosphorylase / adenosine deaminase: pgeF.
6) Hypoxanthine <=> Xanthine. Reaction R01768 or R01769.
7) Xanthine <=> Urate. Reaction R02103 or R02107.

## Reaction sequence 44 (genes listed for only part of it)
1) Ammonia <=> L-Glutamine. ATP + L-Glutamate + Ammonia <=> ADP + Orthophosphate + L-Glutamine (R00253, EC 6.3.1.2). Catalysed by glutamine synthetase: glnA (FPL14_21765), glnA (FPL14_27950).
2) L-Glutamine <=> Carbamoyl phosphate. 2 ATP + L-Glutamine + HCO3- + H2O <=> 2 ADP + Orthophosphate + L-Glutamate + Carbamoyl phosphate (R00575, EC 6.3.5.5). Catalysed by carbamoyl-phosphate synthase small subunit: carA (FPL14_03450).
3) Carbamoyl phosphate <=> L-Citrulline. Carbamoyl phosphate + L-Ornithine <=> Orthophosphate + L-Citrulline (R01398, EC 2.1.3.3). Catalysed by ornithine carbamoyltransferase: argF (FPL14_10960).
4) L-Citrulline <=> N-(L-Arginino)succinate. Reaction R01954.
5) N-(L-Arginino)succinate <=> L-Arginine. N-(L-Arginino)succinate <=> Fumarate + L-Arginine (R01086, EC 4.3.2.1). Catalysed by argininosuccinate lyase: argH (FPL14_10950), argH (FPL14_15715).
6) L-Arginine <=> CO2 + Ammonia. Reaction R13308.

## Reaction sequence 45
1) Dimethylallyl diphosphate + Isopentenyl diphosphate <=> Geranyl diphosphate. Dimethylallyl diphosphate + Isopentenyl diphosphate <=> Diphosphate + Geranyl diphosphate (R01658, EC 2.5.1.1). Catalysed by geranylgeranyl diphosphate synthase, type II: FPL14_26125.
2) Geranyl diphosphate + Isopentenyl diphosphate <=> trans,trans-Farnesyl diphosphate. Geranyl diphosphate + Isopentenyl diphosphate <=> Diphosphate + trans,trans-Farnesyl diphosphate (R02003, EC 2.5.1.10). Catalysed by geranylgeranyl diphosphate synthase, type II: FPL14_26125.
3) trans,trans-Farnesyl diphosphate + Isopentenyl diphosphate <=> Geranylgeranyl diphosphate. trans,trans-Farnesyl diphosphate + Isopentenyl diphosphate <=> Diphosphate + Geranylgeranyl diphosphate (R02061, EC 2.5.1.29). Catalysed by geranylgeranyl diphosphate synthase, type II: FPL14_26125.

## Reaction sequence 46 (genes listed for only part of it)
1) Pyruvate <=> (R)-2-Methylmalate. Reaction R07399.
2) (R)-2-Methylmalate <=> 2-Methylmaleate. (R)-2-Methylmalate <=> 2-Methylmaleate + H2O (R03896, EC 4.2.1.35). Catalysed by 3-isopropylmalate/(R)-2-methylmalate dehydratase large subunit: leuC; 3-isopropylmalate/(R)-2-methylmalate dehydratase small subunit: leuD.
3) 2-Methylmaleate <=> D-erythro-3-Methylmalate. 2-Methylmaleate + H2O <=> D-erythro-3-Methylmalate (R03898, EC 4.2.1.35). Catalysed by 3-isopropylmalate/(R)-2-methylmalate dehydratase large subunit: leuC; 3-isopropylmalate/(R)-2-methylmalate dehydratase small subunit: leuD.
4) D-erythro-3-Methylmalate <=> 2-Oxobutanoate. 2-Oxobutanoate + CO2 + NADH + H+ <=> D-erythro-3-Methylmalate + NAD+ (R00994, EC 1.1.1.85). Catalysed by 3-isopropylmalate dehydrogenase: leuB.

## Reaction sequence 47 (genes listed for only part of it)
1) L-Threonine <=> 2-Oxobutanoate. L-Threonine <=> 2-Oxobutanoate + Ammonia (R00996, EC 4.3.1.19). Catalysed by threonine dehydratase: ilvA (FPL14_18695).
2) 2-Oxobutanoate <=> (S)-2-Aceto-2-hydroxybutanoate. Pyruvate + 2-Oxobutanoate <=> (S)-2-Aceto-2-hydroxybutanoate + CO2 (R08648, EC 2.2.1.6). Catalysed by acetolactate synthase I/II/III large subunit: FPL14_08555, ilvB; acetolactate synthase I/III small subunit: ilvN.
3) (S)-2-Aceto-2-hydroxybutanoate => (R)-3-Hydroxy-3-methyl-2-oxopentanoate. Reaction R05069.
4) (R)-3-Hydroxy-3-methyl-2-oxopentanoate => (R)-2,3-Dihydroxy-3-methylpentanoate. Reaction R05068.
5) (R)-2,3-Dihydroxy-3-methylpentanoate <=> (S)-3-Methyl-2-oxopentanoic acid. (R)-2,3-Dihydroxy-3-methylpentanoate <=> (S)-3-Methyl-2-oxopentanoic acid + H2O (R05070, EC 4.2.1.9). Catalysed by dihydroxy-acid dehydratase: ilvD (FPL14_04445).
6) (S)-3-Methyl-2-oxopentanoic acid <=> L-Isoleucine. Reaction R02199.

## Reaction sequence 48 (genes listed for only part of it)
1) D-Fructose 6-phosphate <=> D-Mannose 6-phosphate. D-Mannose 6-phosphate <=> D-Fructose 6-phosphate (R00772, EC 5.3.1.8). Catalysed by mannose-6-phosphate isomerase: FPL14_21160; mannose-1-phosphate guanylyltransferase / mannose-6-phosphate isomerase: FPL14_11075.
2) D-Mannose 6-phosphate <=> D-Mannose 1-phosphate. Reaction R01818.
3) D-Mannose 1-phosphate <=> GDP-mannose. GTP + D-Mannose 1-phosphate <=> Diphosphate + GDP-mannose (R00885, EC 2.7.7.13). Catalysed by mannose-1-phosphate guanylyltransferase: FPL14_07670; mannose-1-phosphate guanylyltransferase / mannose-6-phosphate isomerase: FPL14_11075.
4) GDP-mannose <=> GDP-4-dehydro-6-deoxy-D-mannose. Reaction R00888 (gmd), as in step 1 of reaction sequence 27.
5) GDP-4-dehydro-6-deoxy-D-mannose <=> GDP-4-amino-4,6-dideoxy-alpha-D-mannose. Reaction R10460.

## Reaction sequence 49 (genes listed for only part of it)
1) Chorismate <=> Prephenate (R01715, EC 5.4.99.5). Catalysed by chorismate mutase: aroH (FPL14_26865); chorismate mutase: FPL14_23600.
2) Prephenate <=> Phenylpyruvate. Prephenate <=> Phenylpyruvate + H2O + CO2 (R01373, EC 4.2.1.51). Catalysed by prephenate dehydratase: pheA (FPL14_01460), pheA (FPL14_23615).
3) Phenylpyruvate <=> L-Phenylalanine. Reaction R00694.

## Reaction sequence 50 (genes listed for only part of it)
1) IMP <=> Xanthosine 5'-phosphate. IMP + NAD+ + H2O <=> Xanthosine 5'-phosphate + NADH + H+ (R01130, EC 1.1.1.205). Catalysed by IMP dehydrogenase: guaB (FPL14_14580).
2) Xanthosine 5'-phosphate <=> GMP. Reaction R01230 or R01231.
3) GMP <=> GDP. Reaction R00332.
4) GDP <=> GTP. ATP + GDP <=> ADP + GTP (R00330, EC 2.7.4.6). Catalysed by nucleoside-diphosphate kinase: FPL14_22325.

## Reaction sequence 51 (genes listed for only part of it)
1) L-Arginine <=> Agmatine. Reaction R00566.
2) Agmatine <=> Putrescine. Agmatine + H2O <=> Putrescine + Urea (R01157, EC 3.5.3.11). Catalysed by agmatinase: speB (FPL14_16145).
3) New starting compound: S-Adenosyl-L-methionine <=> S-Adenosylmethioninamine. Reaction R00178.
4) S-Adenosylmethioninamine + Putrescine <=> Spermidine. S-Adenosylmethioninamine + Putrescine <=> 5'-Methylthioadenosine + Spermidine (R01920, EC 2.5.1.16). Catalysed by spermidine synthase: speE (FPL14_16140).

## Reaction sequence 52 (genes listed for only part of it)
1) GMP <=> Guanosine. GMP + H2O <=> Guanosine + Orthophosphate (R01227, EC 3.1.3.5). Catalysed by 5'-nucleotidase / UDP-sugar diphosphatase: FPL14_06965.
2) Guanosine <=> Guanine. Guanosine + Orthophosphate <=> Guanine + alpha-D-Ribose 1-phosphate (R02147, EC 2.4.2.1). Catalysed by purine-nucleoside phosphorylase: FPL14_26440; purine-nucleoside/S-methyl-5'-thioadenosine phosphorylase / adenosine deaminase: pgeF.
3) Guanine <=> Xanthine. Reaction R01676.
4) Xanthine <=> Urate. Reaction R02103 or R02107.

## Reaction sequence 53 (genes listed for only part of it)
1) UDP-N-acetyl-alpha-D-glucosamine <=> UDP-N-acetyl-2-amino-2-deoxy-D-glucuronate. UDP-N-acetyl-alpha-D-glucosamine + 2 NAD+ + H2O <=> UDP-N-acetyl-2-amino-2-deoxy-D-glucuronate + 2 NADH + 2 H+ (R00421, EC 1.1.1.136). Catalysed by UDP-N-acetyl-D-glucosamine/UDP-N-acetyl-D-galactosamine dehydrogenase: FPL14_26465; UDP-N-acetyl-D-glucosamine dehydrogenase: FPL14_05835, FPL14_08745.
2) UDP-N-acetyl-2-amino-2-deoxy-D-glucuronate <=> UDP-N-acetyl-D-galactosaminuronic acid. Reaction R08706.
3) From the substrate of step 1: UDP-N-acetyl-alpha-D-glucosamine <=> UDP-N-acetyl-D-galactosamine. Reaction R00418.
4) UDP-N-acetyl-D-galactosamine <=> UDP-N-acetyl-D-galactosaminuronic acid. UDP-N-acetyl-D-galactosamine + 2 NAD+ + H2O <=> UDP-N-acetyl-D-galactosaminuronic acid + 2 NADH + 2 H+ (R06894, EC 1.1.1.-). Catalysed by UDP-N-acetyl-D-glucosamine/UDP-N-acetyl-D-galactosamine dehydrogenase: FPL14_26465.

## Reaction sequence 54 (genes listed for only part of it)
1) UDP-glucose <=> UDP-glucuronate. UDP-glucose + H2O + 2 NAD+ <=> UDP-glucuronate + 2 NADH + 2 H+ (R00286, EC 1.1.1.22). Catalysed by UDPglucose 6-dehydrogenase: FPL14_05855, FPL14_10800.
2) UDP-glucuronate <=> UDP-D-xylose. UDP-glucuronate <=> UDP-D-xylose + CO2 (R01384, EC 4.1.1.35). Catalysed by UDP-glucuronate decarboxylase: FPL14_20075.
3) UDP-D-xylose <=> UDP-L-arabinose. Reaction R01473.

## Reaction sequence 55 (genes listed for only part of it)
1) UDP-N,N'-diacetylbacillosamine <=> 2,4-Diacetamido-2,4,6-trideoxy-D-mannopyranose. UDP-N,N'-diacetylbacillosamine + H2O <=> UDP + 2,4-Diacetamido-2,4,6-trideoxy-D-mannopyranose (R10187, EC 3.2.1.184). Catalysed by GDP/UDP-N,N'-diacetylbacillosamine 2-epimerase (hydrolysing): neuC (FPL14_11290).
2) 2,4-Diacetamido-2,4,6-trideoxy-D-mannopyranose <=> N,N'-Diacetyllegionaminate. Reaction R10304.
3) N,N'-Diacetyllegionaminate <=> CMP-N,N'-diacetyllegionaminate. CTP + N,N'-Diacetyllegionaminate <=> CMP-N,N'-diacetyllegionaminate + Diphosphate (R10182, EC 2.7.7.82). Catalysed by CMP-N,N'-diacetyllegionaminic acid synthase: FPL14_11265.

## Further reactions
- (S)-3-Hydroxyhexadecanoyl-CoA <=> 3-Oxopalmitoyl-CoA. (S)-3-Hydroxyhexadecanoyl-CoA + NAD+ <=> 3-Oxopalmitoyl-CoA + NADH + H+ (R04737, EC 1.1.1.35). Catalysed by 3-hydroxyacyl-CoA dehydrogenase: FPL14_18725.
- (S)-3-Hydroxytetradecanoyl-CoA <=> 3-Oxotetradecanoyl-CoA. (S)-3-Hydroxytetradecanoyl-CoA + NAD+ <=> 3-Oxotetradecanoyl-CoA + NADH (R04739, EC 1.1.1.35). Catalysed by 3-hydroxyacyl-CoA dehydrogenase: FPL14_18725.
- (S)-3-Hydroxydodecanoyl-CoA <=> 3-Oxododecanoyl-CoA. (S)-3-Hydroxydodecanoyl-CoA + NAD+ <=> 3-Oxododecanoyl-CoA + NADH + H+ (R04741, EC 1.1.1.35). Catalysed by 3-hydroxyacyl-CoA dehydrogenase: FPL14_18725.
- (S)-Hydroxydecanoyl-CoA <=> 3-Oxodecanoyl-CoA. (S)-Hydroxydecanoyl-CoA + NAD+ <=> 3-Oxodecanoyl-CoA + NADH + H+ (R04743, EC 1.1.1.35). Catalysed by 3-hydroxyacyl-CoA dehydrogenase: FPL14_18725.
- (S)-3-Hydroxyoctanoyl-CoA <=> 3-Oxooctanoyl-CoA. (S)-3-Hydroxyoctanoyl-CoA + NAD+ <=> 3-Oxooctanoyl-CoA + NADH + H+ (R04745, EC 1.1.1.35). Catalysed by 3-hydroxyacyl-CoA dehydrogenase: FPL14_18725.
- (S)-Hydroxyhexanoyl-CoA <=> 3-Oxohexanoyl-CoA. (S)-Hydroxyhexanoyl-CoA + NAD+ <=> 3-Oxohexanoyl-CoA + NADH + H+ (R04748, EC 1.1.1.35). Catalysed by 3-hydroxyacyl-CoA dehydrogenase: FPL14_18725.
- (S)-3-Hydroxybutanoyl-CoA <=> Acetoacetyl-CoA. (S)-3-Hydroxybutanoyl-CoA + NAD+ <=> Acetoacetyl-CoA + NADH + H+ (R01975, EC 1.1.1.35). Catalysed by 3-hydroxyacyl-CoA dehydrogenase: FPL14_18725.
- Acetyl-CoA <=> Malonyl-CoA. ATP + Acetyl-CoA + HCO3- <=> ADP + Orthophosphate + Malonyl-CoA (R00742, EC 6.4.1.2). Catalysed by acetyl-CoA carboxylase, biotin carboxylase subunit: accC (FPL14_26085); acetyl-CoA carboxylase carboxyl transferase subunit alpha: FPL14_05685; acetyl-CoA carboxylase carboxyl transferase subunit beta: FPL14_05690.
- Malonyl-CoA + Acyl-carrier protein <=> Malonyl-[acyl-carrier protein]. Malonyl-CoA + Acyl-carrier protein <=> CoA + Malonyl-[acyl-carrier protein] (R01626, EC 2.3.1.39). Catalysed by [acyl-carrier-protein] S-malonyltransferase: fabD (FPL14_00280), fabD (FPL14_02590), fabD (FPL14_25640).
- Catechol <=> 2-Hydroxymuconate semialdehyde. Catechol + Oxygen <=> 2-Hydroxymuconate semialdehyde (R00816, EC 1.13.11.2). Catalysed by catechol 2,3-dioxygenase: FPL14_19410.
- 4-Hydroxy-2-oxopentanoate <=> Pyruvate + Acetaldehyde. Acetaldehyde + Pyruvate <=> 4-Hydroxy-2-oxopentanoate (R00750, EC 4.1.3.39). Catalysed by 4-hydroxy 2-oxovalerate aldolase: FPL14_21400.
- Acetaldehyde <=> Acetyl-CoA. Acetaldehyde + CoA + NAD+ <=> Acetyl-CoA + NADH + H+ (R00228, EC 1.2.1.10). Catalysed by acetaldehyde dehydrogenase (acetylating): FPL14_22125; acetaldehyde dehydrogenase / alcohol dehydrogenase: adhE (FPL14_22370).
- 4-Methylcatechol <=> 2-Hydroxy-5-methyl-cis,cis-muconic semialdehyde. 4-Methylcatechol + Oxygen <=> 2-Hydroxy-5-methyl-cis,cis-muconic semialdehyde (R05295, EC 1.13.11.2). Catalysed by catechol 2,3-dioxygenase: FPL14_19410.
- 2-Oxoglutarate <=> L-Glutamate. L-Glutamate + NADP+ + H2O <=> 2-Oxoglutarate + Ammonia + NADPH + H+ (R00248, EC 1.4.1.13). Catalysed by glutamate synthase (NADPH) large chain: gltB (FPL14_09895).
- 5'-Methylthioadenosine <=> 5-Methylthio-D-ribose. 5'-Methylthioadenosine + H2O <=> Adenine + 5-Methylthio-D-ribose (R01401, EC 3.2.2.9). Catalysed by adenosylhomocysteine nucleosidase: FPL14_03135.
- 5'-Methylthioadenosine <=> S-Methyl-5-thio-D-ribose 1-phosphate. 5'-Methylthioadenosine + Orthophosphate <=> Adenine + S-Methyl-5-thio-D-ribose 1-phosphate (R01402, EC 2.4.2.28). Catalysed by purine-nucleoside/S-methyl-5'-thioadenosine phosphorylase / adenosine deaminase: pgeF.
- S-Methyl-5-thio-D-ribose 1-phosphate <=> S-Methyl-5-thio-D-ribulose 1-phosphate (R04420, EC 5.3.1.23). Catalysed by methylthioribose-1-phosphate isomerase: mtnA (FPL14_22690).
- S-Methyl-5-thio-D-ribulose 1-phosphate <=> 2,3-Diketo-5-methylthiopentyl-1-phosphate. S-Methyl-5-thio-D-ribulose 1-phosphate <=> 2,3-Diketo-5-methylthiopentyl-1-phosphate + H2O (R07392, EC 4.2.1.109). Catalysed by methylthioribulose-1-phosphate dehydratase: mtnB (FPL14_27105).
- Pyruvate <=> (S)-2-Acetolactate. (S)-2-Acetolactate + CO2 <=> 2 Pyruvate (R00226, EC 2.2.1.6). Catalysed by acetolactate synthase I/II/III large subunit: FPL14_08555, ilvB; acetolactate synthase I/III small subunit: ilvN.
- (R)-2,3-Dihydroxy-3-methylbutanoate <=> 3-Methyl-2-oxobutanoic acid. (R)-2,3-Dihydroxy-3-methylbutanoate <=> 3-Methyl-2-oxobutanoic acid + H2O (R04441, EC 4.2.1.9). Catalysed by dihydroxy-acid dehydratase: ilvD.
- Dolichyl phosphate D-mannose + [Protein]-L-serine <=> (Man)1 (Ser/Thr)1. Dolichyl phosphate D-mannose + [Protein]-L-serine <=> Dolichyl phosphate + G13027 (R07620, EC 2.4.1.109). Catalysed by dolichyl-phosphate-mannose-protein mannosyltransferase: FPL14_07580.
- Precorrin 2 <=> Precorrin 3A. S-Adenosyl-L-methionine + Precorrin 2 <=> S-Adenosyl-L-homocysteine + Precorrin 3A + H+ (R03948, EC 2.1.1.130). Catalysed by precorrin-2/cobalt-factor-2 C20-methyltransferase: cobI.
- Precorrin 4 <=> Precorrin 5. S-Adenosyl-L-methionine + Precorrin 4 <=> S-Adenosyl-L-homocysteine + Precorrin 5 (R05181, EC 2.1.1.133). Catalysed by precorrin-4/cobalt-precorrin-4 C11-methyltransferase: cobM.
- Precorrin 6X <=> Precorrin 6Y. Precorrin 6Y + NADP+ <=> Precorrin 6X + NADPH + H+ (R05150, EC 1.3.1.54). Catalysed by precorrin-6A/cobalt-precorrin-6A reductase: cobK.
- Hydrogenobyrinate <=> Hydrogenobyrinate a,c diamide. Hydrogenobyrinate + 2 L-Glutamine + 2 ATP + 2 H2O <=> Hydrogenobyrinate a,c diamide + 2 Orthophosphate + 2 L-Glutamate + 2 ADP (R05224, EC 6.3.5.9). Catalysed by cobyrinic acid a,c-diamide synthase: FPL14_05055.
- alpha-D-Glucose 6-phosphate <=> beta-D-Glucose 6-phosphate (R02739, EC 5.3.1.9). Catalysed by glucose-6-phosphate isomerase: FPL14_21040.
- Glycine <=> Ammonia. Glycine + Tetrahydrofolate + NAD+ <=> 5,10-Methylenetetrahydrofolate + Ammonia + CO2 + NADH + H+ (R01221, EC 1.4.1.27). Catalysed by dihydrolipoyl dehydrogenase: lpdA.
- D-Ribulose 1-phosphate <=> Glycerone phosphate. D-Ribulose 1-phosphate <=> Glycerone phosphate + Glycolaldehyde (R12696, EC 4.1.2.17). Catalysed by L-fuculose-phosphate aldolase: FPL14_25530.
- Demethylmenaquinol <=> Menaquinol. Demethylmenaquinol + S-Adenosyl-L-methionine <=> Menaquinol + S-Adenosyl-L-homocysteine (R09736, EC 2.1.1.163). Catalysed by demethylmenaquinone methyltransferase / 2-methoxy-6-polyprenyl-1,4-benzoquinol methylase: FPL14_26820.
- 2-Methoxy-6-all-trans-polyprenyl-1,4-benzoquinol <=> 5-Methoxy-2-methyl-3-(all-trans-polyprenyl)benzene-1,4-diol. S-Adenosyl-L-methionine + 2-Methoxy-6-all-trans-polyprenyl-1,4-benzoquinol <=> S-Adenosyl-L-homocysteine + 5-Methoxy-2-methyl-3-(all-trans-polyprenyl)benzene-1,4-diol (R09737, EC 2.1.1.201). Catalysed by demethylmenaquinone methyltransferase / 2-methoxy-6-polyprenyl-1,4-benzoquinol methylase: FPL14_26820.
- L-Aspartate 4-semialdehyde <=> (2S,4S)-4-Hydroxy-2,3,4,5-tetrahydrodipicolinate. L-Aspartate 4-semialdehyde + Pyruvate <=> (2S,4S)-4-Hydroxy-2,3,4,5-tetrahydrodipicolinate + H2O (R10147, EC 4.3.3.7). Catalysed by 4-hydroxy-tetrahydrodipicolinate synthase: dapA (FPL14_02025).
- meso-2,6-Diaminoheptanedioate <=> L-Lysine. meso-2,6-Diaminoheptanedioate <=> L-Lysine + CO2 (R00451, EC 4.1.1.20). Catalysed by diaminopimelate decarboxylase: lysA (FPL14_26520).
- N-Succinyl-LL-2,6-diaminoheptanedioate <=> LL-2,6-Diaminoheptanedioate. N-Succinyl-LL-2,6-diaminoheptanedioate + H2O <=> Succinate + LL-2,6-Diaminoheptanedioate (R02734, EC 3.5.1.18). Catalysed by succinyl-diaminopimelate desuccinylase: pepV (FPL14_12345), pepV (FPL14_18955).
- Cob(II)yrinate a,c diamide <=> Adenosyl cobyrinate a,c diamide. 2 ATP + 2 Cob(II)yrinate a,c diamide + [Reduced NADPH---hemoprotein reductase] <=> 2 Triphosphate + 2 Adenosyl cobyrinate a,c diamide + [Oxidized NADPH---hemoprotein reductase] (R12184, EC 2.5.1.17). Catalysed by cob(I)alamin adenosyltransferase: cobO (FPL14_09945).
- Adenosyl cobyrinate hexaamide <=> Adenosyl cobinamide. ATP + Adenosyl cobyrinate hexaamide + (R)-1-Aminopropan-2-ol <=> ADP + Orthophosphate + Adenosyl cobinamide (R07302, EC 6.3.1.10). Catalysed by adenosylcobinamide-phosphate synthase: cobD (FPL14_25280).
- Adenosyl cobyrinate hexaamide <=> Adenosyl cobinamide phosphate. Adenosyl cobyrinate hexaamide + D-1-Aminopropan-2-ol O-phosphate + ATP <=> Adenosyl cobinamide phosphate + ADP + Orthophosphate (R06529, EC 6.3.1.10). Catalysed by adenosylcobinamide-phosphate synthase: cobD.
- Adenosine-GDP-cobinamide + alpha-Ribazole <=> Cobamide coenzyme. Cobamide coenzyme + GMP <=> Adenosine-GDP-cobinamide + alpha-Ribazole (R05223, EC 2.7.8.26). Catalysed by adenosylcobinamide-GDP ribazoletransferase: cobS (FPL14_25270).
- (3S)-3-Hydroxyadipyl-CoA <=> 3-Oxoadipyl-CoA. (3S)-3-Hydroxyadipyl-CoA + NAD+ <=> 3-Oxoadipyl-CoA + NADH + H+ (R06941, EC 1.1.1.157). Catalysed by 3-hydroxybutyryl-CoA dehydrogenase: FPL14_27090.
- Coproporphyrinogen III <=> Coproporphyrin III. Coproporphyrinogen III + 3 Oxygen <=> Coproporphyrin III + 3 Hydrogen peroxide (R04178, EC 1.3.3.15). Catalysed by protoporphyrinogen/coproporphyrinogen III oxidase: hemG, hemY.
- L-Formylkynurenine <=> L-Kynurenine. L-Formylkynurenine + H2O <=> Formate + L-Kynurenine (R01959, EC 3.5.1.9). Catalysed by arylformamidase: FPL14_07145.
- 4-Methyl-2-oxopentanoate + Thiamin diphosphate <=> 3-Methyl-1-hydroxybutyl-ThPP + CO2 (R07601, EC 1.2.4.4). Catalysed by 2-oxoisovalerate dehydrogenase E1 component subunit alpha: FPL14_26330; 2-oxoisovalerate dehydrogenase E1 component subunit beta: FPL14_26335.
- 3-Methyl-1-hydroxybutyl-ThPP + Enzyme N6-(lipoyl)lysine <=> [Dihydrolipoyllysine-residue (2-methylpropanoyl)transferase] S-(3-methylbutanoyl)dihydrolipoyllysine + Thiamin diphosphate (R07602, EC 1.2.4.4). Catalysed by 2-oxoisovalerate dehydrogenase E1 component subunit alpha: FPL14_26330; 2-oxoisovalerate dehydrogenase E1 component subunit beta: FPL14_26335.
- [Dihydrolipoyllysine-residue (2-methylpropanoyl)transferase] S-(3-methylbutanoyl)dihydrolipoyllysine <=> 3-Methylbutanoyl-CoA + Enzyme N6-(dihydrolipoyl)lysine. 3-Methylbutanoyl-CoA + Enzyme N6-(dihydrolipoyl)lysine <=> CoA + [Dihydrolipoyllysine-residue (2-methylpropanoyl)transferase] S-(3-methylbutanoyl)dihydrolipoyllysine (R04097, EC 2.3.1.168). Catalysed by 2-oxoisovalerate dehydrogenase E2 component (dihydrolipoyl transacylase): FPL14_26340.
- Anthraniloyl-CoA <=> 2-Methylquinolin-4-ol. Anthraniloyl-CoA + 2 Malonyl-CoA <=> 2-Methylquinolin-4-ol + 3 CO2 + 3 CoA (R12049, EC 2.3.1.-). Catalysed by acyl carrier protein: acpP (FPL14_02580), FPL14_04835.
- Indoleglycerol phosphate <=> Indole. Indoleglycerol phosphate <=> Indole + D-Glyceraldehyde 3-phosphate (R02340, EC 4.2.1.20). Catalysed by tryptophan synthase beta chain: trpB (FPL14_26895).
- 7-Cyano-7-carbaguanine <=> 7-Aminomethyl-7-carbaguanine. 7-Aminomethyl-7-carbaguanine + 2 NADP+ <=> 7-Cyano-7-carbaguanine + 2 NADPH + 2 H+ (R07605, EC 1.7.1.13). Catalysed by 7-cyano-7-deazaguanine reductase: queF (FPL14_19240).
- Acetate <=> Acetyl-CoA. ATP + Acetate + CoA <=> AMP + Diphosphate + Acetyl-CoA (R00235, EC 6.2.1.1). Catalysed by acetyl-CoA synthetase: acsA (FPL14_03120).
- 10-Formyltetrahydrofolate <=> 5,10-Methenyltetrahydrofolate. 5,10-Methenyltetrahydrofolate + H2O <=> 10-Formyltetrahydrofolate + H+ (R01655, EC 3.5.4.9). Catalysed by methylenetetrahydrofolate dehydrogenase (NADP+) / methenyltetrahydrofolate cyclohydrolase: folD (FPL14_26110).
- 5,10-Methenyltetrahydrofolate <=> 5,10-Methylenetetrahydrofolate. 5,10-Methylenetetrahydrofolate + NADP+ <=> 5,10-Methenyltetrahydrofolate + NADPH (R01220, EC 1.5.1.5). Catalysed by methylenetetrahydrofolate dehydrogenase (NADP+) / methenyltetrahydrofolate cyclohydrolase: folD.
- 2-Oxo-3-hydroxy-4-phosphobutanoate <=> O-Phospho-4-hydroxy-L-threonine. O-Phospho-4-hydroxy-L-threonine + 2-Oxoglutarate <=> 2-Oxo-3-hydroxy-4-phosphobutanoate + L-Glutamate (R05085, EC 2.6.1.52). Catalysed by phosphoserine aminotransferase: serC (FPL14_21795).
- D-Galactonate <=> 2-Dehydro-3-deoxy-D-galactonate. D-Galactonate <=> 2-Dehydro-3-deoxy-D-galactonate + H2O (R03033, EC 4.2.1.6). Catalysed by galactonate dehydratase: dgoD (FPL14_08895).
- O-Phospho-L-serine <=> N-[(2S)-2-Amino-2-carboxyethyl]-L-glutamate. O-Phospho-L-serine + L-Glutamate <=> N-[(2S)-2-Amino-2-carboxyethyl]-L-glutamate + Orthophosphate (R11705, EC 2.5.1.140). Catalysed by N-(2-amino-2-carboxyethyl)-L-glutamate synthase: sbnA (FPL14_15940).
- Thiamin monophosphate <=> Thiamine. Thiamin monophosphate + H2O <=> Thiamine + Orthophosphate (R02135, EC 3.1.3.100). Catalysed by ribosome biogenesis GTPase / thiamine phosphate phosphatase: rsgA (FPL14_01300), rsgA (FPL14_02850).
- 2-trans,6-trans-Farnesal <=> Farnesoic acid. 2-trans,6-trans-Farnesal + NAD+ + H2O <=> Farnesoic acid + NADH + H+ (R08146, EC 1.2.1.3). Catalysed by aldehyde dehydrogenase (NAD+): FPL14_08005.
- Carbamoyl phosphate <=> N-Carbamoyl-L-aspartate. Carbamoyl phosphate + L-Aspartate <=> Orthophosphate + N-Carbamoyl-L-aspartate (R01397, EC 2.1.3.2). Catalysed by aspartate carbamoyltransferase catalytic subunit: pyrB (FPL14_16595).
- Orotidine 5'-phosphate <=> UMP. Orotidine 5'-phosphate <=> UMP + CO2 (R00965, EC 4.1.1.23). Catalysed by orotidine-5'-phosphate decarboxylase: pyrF (FPL14_03440).
- 5-Hydroxy-2-oxo-4-ureido-2,5-dihydro-1H-imidazole-5-carboxylate <=> (S)-Allantoin. 5-Hydroxy-2-oxo-4-ureido-2,5-dihydro-1H-imidazole-5-carboxylate <=> (S)-Allantoin + CO2 (R06604, EC 4.1.1.97). Catalysed by 2-oxo-4-hydroxy-4-carboxy-5-ureidoimidazoline decarboxylase: uraD (FPL14_02545).
- (S)-Allantoin <=> Allantoate. (S)-Allantoin + H2O <=> Allantoate (R02425, EC 3.5.2.5). Catalysed by allantoinase: allB (FPL14_19620).
- (Gal)1 (GlcNAc)2 (S)1 <=> (Gal)1 (GlcNAc)1 (S)1. G13074 + H2O <=> G01391 + N-Acetyl-D-glucosamine (R07809, EC 3.2.1.52). Catalysed by hexosaminidase: FPL14_15800.
- (Gal)1 (GlcNAc)2 (S)2 <=> (Gal)1 (GlcNAc)1 (S)1. G13073 + H2O <=> G01391 + N-Acetyl-D-glucosamine 6-sulfate (R07810, EC 3.2.1.52). Catalysed by hexosaminidase: FPL14_15800.
- S-Adenosyl-L-homocysteine <=> S-Ribosyl-L-homocysteine. S-Adenosyl-L-homocysteine + H2O <=> S-Ribosyl-L-homocysteine + Adenine (R00194, EC 3.2.2.9). Catalysed by adenosylhomocysteine nucleosidase: FPL14_03135.
- Chorismate <=> Anthranilate. Chorismate + Ammonia <=> Anthranilate + Pyruvate + H2O (R00985, EC 4.1.3.27). Catalysed by anthranilate synthase component I: trpE (FPL14_26875).
- Chorismate <=> Anthranilate. Chorismate + L-Glutamine <=> Anthranilate + Pyruvate + L-Glutamate (R00986, EC 4.1.3.27). Catalysed by anthranilate synthase component I: trpE.
- Anthranilate <=> N-(5-Phospho-D-ribosyl)anthranilate. N-(5-Phospho-D-ribosyl)anthranilate + Diphosphate <=> Anthranilate + 5-Phospho-alpha-D-ribose 1-diphosphate (R01073, EC 2.4.2.18). Catalysed by anthranilate phosphoribosyltransferase: trpD (FPL14_26880).
- 1-(2-Carboxyphenylamino)-1-deoxy-D-ribulose 5-phosphate <=> Indoleglycerol phosphate. 1-(2-Carboxyphenylamino)-1-deoxy-D-ribulose 5-phosphate <=> Indoleglycerol phosphate + CO2 + H2O (R03508, EC 4.1.1.48). Catalysed by indole-3-glycerol phosphate synthase: trpC (FPL14_26885).
- Indoleglycerol phosphate <=> L-Tryptophan. L-Serine + Indoleglycerol phosphate <=> L-Tryptophan + D-Glyceraldehyde 3-phosphate + H2O (R02722, EC 4.2.1.20). Catalysed by tryptophan synthase beta chain: trpB.
- (2R)-3-Sulfolactate <=> 3-Sulfopyruvate. (2R)-3-Sulfolactate + NAD+ <=> 3-Sulfopyruvate + NADH + H+ (R07136, EC 1.1.1.37). Catalysed by malate dehydrogenase: mdh.
- L-Aspartate 4-semialdehyde <=> L-2,4-Diaminobutanoate. L-Glutamate + L-Aspartate 4-semialdehyde <=> 2-Oxoglutarate + L-2,4-Diaminobutanoate (R06977, EC 2.6.1.76). Catalysed by diaminobutyrate-2-oxoglutarate transaminase: FPL14_15105.
- D-Glucuronate <=> D-Fructuronate (R01482, EC 5.3.1.12). Catalysed by glucuronate isomerase: uxaC (FPL14_21630), uxaC (FPL14_24600).
- L-Ribulose 5-phosphate <=> D-Xylulose 5-phosphate (R05850, EC 5.1.3.4). Catalysed by L-ribulose-5-phosphate 4-epimerase: araD (FPL14_19660).
- D-Galacturonate <=> D-Tagaturonate (R01983, EC 5.3.1.12). Catalysed by glucuronate isomerase: uxaC.
- L-Serine <=> Pyruvate. L-Serine <=> Pyruvate + Ammonia (R00220, EC 4.3.1.19). Catalysed by threonine dehydratase: ilvA.
- L-2,3-Diaminopropanoate <=> N3-Fumaroyl-L-2,3-diaminopropanoate. ATP + Fumarate + L-2,3-Diaminopropanoate <=> AMP + Diphosphate + N3-Fumaroyl-L-2,3-diaminopropanoate (R10940, EC 6.3.2.46). Catalysed by fumarate---(S)-2,3-diaminopropanoate ligase: FPL14_15945.

This pathway is Metabolic pathways - Cohnella cholangitidis.
KEGG pathway cchl01100
